EMBL GEMs Mycobacterium avium subsp avium Env 77: Folate Metabolism
Organism: Mycobacterium avium subsp avium Env 77
11 reactions and 10 genes.
The model file names no subsystems; reactions are grouped by the subsystem or pathway that their identifiers have in BiGG, VMH, KEGG or MetaCyc, so a group may be only a fragment of its pathway.

1. Folate reductase, EC 1.5.1.3
   NADPH + Folate → 7,8-Dihydrofolate + NADP+  (cytosol)
   Genes: WP_019736312.1

2. Glycolaldehyde dehydrogenase, EC 1.2.1.21
   Glycolaldehyde + H2O + NAD+ → Glycolate + 2 H+ + NADH  (cytosol)
   Genes: WP_019735822.1

3. 2-amino-4-hydroxy-6-hydroxymethyldihydropteridine diphosphokinase
   ATP + 2 Amino 4 hydroxy 6 hydroxymethyl 7 8 dihydropteridine → AMP + H+ + 2 Amino 4 hydroxy 6 hydroxymethyl 7 8 dihydropteridine diphosphate  (cytosol)
   Genes: WP_019738333.1

4. Dihydropteroate synthase, EC 2.5.1.15
   4-Aminobenzoate + 2 Amino 4 hydroxy 6 hydroxymethyl 7 8 dihydropteridine diphosphate → Dihydropteroate + Diphosphate  (cytosol)
   Genes: WP_019738335.1 or WP_085990278.1

5. Aminomethyltransferase, EC 2.1.2.10
   5-Formyltetrahydrofolate + H+ → H2O + 5,10-Methenyltetrahydrofolate  (cytosol)
   Genes: WP_019738357.1

6. Methenyltetrahydrofolate cyclohydrolase, EC 3.5.4.9
   H2O + 5,10-Methenyltetrahydrofolate ⇌ 10-Formyltetrahydrofolate + H+  (cytosol)
   Genes: WP_019738026.1

7. Formyltetrahydrofolate deformylase, EC 3.5.1.10
   10-Formyltetrahydrofolate + H2O → Formate + H+ + 5,6,7,8-Tetrahydrofolate  (cytosol)
   Genes: WP_019736839.1

8. Glycine Cleavage System, EC 2.1.2.10
   Glycine + NAD+ + 5,6,7,8-Tetrahydrofolate → CO2 + 5,10-Methylenetetrahydrofolate + NADH + Ammonium  (cytosol)
   Genes: WP_029248903.1

9. Methylenetetrahydrofolate dehydrogenase (NADP), EC 1.5.1.5
   5,10-Methylenetetrahydrofolate + NADP+ ⇌ 5,10-Methenyltetrahydrofolate + NADPH  (cytosol)
   Genes: WP_019738026.1

10. Tetrahydrofolate aminomethyltransferase, EC 2.1.2.10
   H2O + 5,10-Methenyltetrahydrofolate → 5-Formyltetrahydrofolate + H+  (cytosol)

11. Methylenetetrahydrofolate dehydrogenase  NAD, EC 1.5.1.15
   5,10-Methylenetetrahydrofolate + NAD+ → 5,10-Methenyltetrahydrofolate + NADH  (cytosol)
   Genes: WP_019738026.1 or WP_029248924.1